One subsystem of AGORA2 Lactobacillus rhamnosus LRHMDP3, a genome-scale metabolic model of Lactobacillus rhamnosus LRHMDP3, version 2.01: 6 reactions and 9 genes.
Reactions are grouped by the subsystem they have in other AGORA2 strains.

reaction | equation | compartment | EC | gene rule | PMID
Citrate Lyase | Citrate → Acetate + Oxaloacetate | cytoplasm | 4.1.3.6 | LRHMDP3_RS04310 or LRHMDP3_RS04305 or LRHMDP3_RS04315 | -
ITP oxaloacetate carboxy lyase adding ITP phosphoenolpyruvate forming, irreversible | ITP(3-) + Oxaloacetate → CO2 + IDP(3-) + Phosphoenolpyruvate | cytoplasm | - | LRHMDP3_RS12600 or WP_005715485.1 | -
phosphoenolpyruvate carboxykinase | ATP + Oxaloacetate → ADP + CO2 + Phosphoenolpyruvate | cytoplasm | 4.1.1.49 | 1203259.4.2807_20.peg | -
fumarate reductase | 2-Demethylmenaquinol 8 + Fumarate → 2-Demethylmenaquinone 8 + Succinate | cytoplasm | 1.3.99.1 | - | -
Fumarase | Fumarate + H2O ⇌ L-malate | cytoplasm | 4.2.1.2 | 1203259.4.2215_36.peg | -
malic enzyme (NAD) | L-malate + NAD+ → CO2 + NADH + Pyruvate | cytoplasm | 1.1.1.38 | WP_005715178.1 or LRHMDP3_RS09330 | -

Subsystem: Citric acid cycle